EMBL GEMs Coxiella like endosymbiont CRt: Glycine and Serine Metabolism
Organism: Coxiella like endosymbiont CRt
6 reactions and 9 genes.
The model file names no subsystems; reactions are grouped by the subsystem or pathway that their identifiers have in BiGG, VMH, KEGG or MetaCyc, so a group may be only a fragment of its pathway.

reaction | equation | compartment | EC | gene rule | PMID
GHMT2r: Glycine hydroxymethyltransferase, reversible | L-Serine + 5,6,7,8-Tetrahydrofolate ⇌ Glycine + H2O + 5,10-Methylenetetrahydrofolate | cytosol | 2.1.2.1 | WP_048875001.1 | -
GLYAT: Glycine C-acetyltransferase | Acetyl-CoA + Glycine ⇌ L-2-Amino-3-oxobutanoate + Coenzyme A | cytosol | 2.3.1.37 | WP_048874908.1 or WP_048875640.1 or WP_082160397.1 | -
PGCD: Phosphoglycerate dehydrogenase | 3-Phospho-D-glycerate + Nicotinamide adenine dinucleotide → 3-Phosphohydroxypyruvate + H+ + Nicotinamide adenine dinucleotide - reduced | cytosol | 1.1.1.95 | - | -
PSERT: Phosphoserine transaminase | 3-Phosphohydroxypyruvate + L-Glutamate → 2-Oxoglutarate + O-Phospho-L-serine | cytosol | 2.6.1.52 | WP_048875157.1 | -
SERD_L: L-serine deaminase | L-Serine → Ammonium + Pyruvate | cytosol | 4.3.1.19 | WP_048875133.1 or WP_048875605.1 or WP_053097856.1 | -
THRD: L-threonine dehydrogenase | Nicotinamide adenine dinucleotide + L-Threonine → L-2-Amino-3-oxobutanoate + H+ + Nicotinamide adenine dinucleotide - reduced | cytosol | 1.1.1.103 | WP_048875639.1 | -

Genes: WP_048875001.1, WP_048874908.1, WP_048875640.1, WP_082160397.1, WP_048875157.1, WP_048875133.1, WP_048875605.1, WP_053097856.1, WP_048875639.1